Pyrimidine synthesis in Pseudomonas putida LS46
Subsystem of AGORA2 Pseudomonas putida LS46, a genome-scale metabolic model of Pseudomonas putida LS46, version 2.01. It holds 9 reactions and 18 genes.
Reactions are grouped by the subsystem they have in other AGORA2 strains.

- 2 ATP + L-glutamine + Water + Bicarbonate -> 2 ADP + Carbamoyl phosphate + L-glutamate + 2 proton + hydrogenphosphate in the cytoplasm. Carbamoyl-Phosphate Synthase (Glutamine-Hydrolysing) (EC 6.3.5.5), encoded by 1193146.3.3719_4.peg or 1193146.3.3720_1.peg.
- L-aspartate + Carbamoyl phosphate -> N-Carbamoyl-L-aspartate + proton + hydrogenphosphate in the cytoplasm. aspartate carbamoyltransferase (EC 2.1.3.2), encoded by 1193146.3.3413_5.peg.
- (S)-dihydroorotate + Water <-> N-Carbamoyl-L-aspartate + proton in the cytoplasm. Dihydroorotase (EC 3.5.2.3), encoded by 1193146.3.3412_6.peg or 1193146.3.4072_6.peg.
- ATP + L-glutamine + Water + UTP -> ADP + CTP + L-glutamate + 2 proton + hydrogenphosphate in the cytoplasm. CTP Synthase (Glutamine) (EC 6.3.4.2), encoded by 1193146.3.2432_19.peg.
- (S)-dihydroorotate + Ubiquinone-8 -> Orotate + Ubiquinol-8 in the cytoplasm. dihydoorotic acid dehydrogenase (quinone8) (EC 1.3.5.2), encoded by 1193146.3.1966_7.peg.
- Orotate + 5-Phospho-alpha-D-ribose 1-diphosphate -> Orotidine 5-phosphate + Diphosphate in the cytoplasm. Orotidine-5-phosphate pyrophosphate phosphoribosyltransferase (EC 2.4.2.10), encoded by 1193146.3.3058_13.peg.
- proton + Orotidine 5-phosphate -> Carbon dioxide + UMP in the cytoplasm. Orotidine-5-Phosphate Decarboxylase (EC 4.1.1.23), encoded by 1193146.3.2217_14.peg.
- (S)-dihydroorotate + Menaquinone 8 -> Menaquinol 8 + Orotate in the cytoplasm. dihydroorotic acid (menaquinone-8) (EC 1.3.5.2), encoded by 1193146.3.1966_7.peg.
- alpha-D-Ribose 5-phosphate + uracil <-> Water + Pseudouridine 5-phosphate in the cytoplasm. yUMP synthetase (EC 4.2.1.70), encoded by ((PPUTLS46_RS21485 or PPUTLS46_RS00480) and PPUTLS46_RS07205) or (PPUTLS46_RS06775 and PPUTLS46_RS00240 and PPUTLS46_RS20595 and PPUTLS46_RS01735 and PPUTLS46_RS15155 and PPUTLS46_RS13830).

Genes: 1193146.3.3413_5.peg, 1193146.3.3719_4.peg, 1193146.3.3720_1.peg, 1193146.3.2432_19.peg, 1193146.3.1966_7.peg, 1193146.3.3412_6.peg, 1193146.3.4072_6.peg, 1193146.3.2217_14.peg, 1193146.3.3058_13.peg, PPUTLS46_RS21485, PPUTLS46_RS00480, PPUTLS46_RS07205, PPUTLS46_RS06775, PPUTLS46_RS00240, PPUTLS46_RS20595, PPUTLS46_RS01735, PPUTLS46_RS15155, PPUTLS46_RS13830